model (cdalldorf/coralme): genome-scale metabolic model of Pseudomonas aeruginosa PAO1
File model.xml in the GitHub repository cdalldorf/coralme.

The model has 2017 reactions, 1648 metabolites and 1467 genes. Metabolites by compartment: cytosol 1087, periplasm 286, extracellular space 275.
The model file names no subsystems; reactions are grouped by the subsystem or pathway that their identifiers have in BiGG, VMH, KEGG or MetaCyc, so a group may be only a fragment of its pathway.

Subsystems (reactions, genes):
- Exchange and demand reactions: 242, 0
- Transport, Inner Membrane: 196, 228
- Reactions with no subsystem: 153, 186
- Cofactor and Prosthetic Group Biosynthesis: 138, 138
- Transport, Outer Membrane Porin: 129, 13
- Glycerophospholipid metabolism: 129, 23
- Cell Envelope Biosynthesis: 110, 48
- Nucleotide Salvage Pathway: 72, 57
- Transport: 62, 111
- Alternate Carbon Metabolism: 60, 63
- Inorganic Ion Transport and Metabolism: 58, 87
- Transport, Outer Membrane: 45, 24
- Membrane Lipid Metabolism: 40, 32
- Arginine and proline metabolism: 39, 46
- Murein Recycling: 29, 19
- PHAs Metabolism: 28, 3
- Oxidative Phosphorylation: 24, 64
- Purine and Pyrimidine Biosynthesis: 21, 20
- Tyrosine, Tryptophan, and Phenylalanine Metabolism: 19, 25
- Valine, leucine, and isoleucine metabolism: 18, 23
- Histidine metabolism: 16, 22
- Threonine and Lysine Metabolism: 16, 17
- Nitrogen metabolism: 15, 21
- Glycolysis / Gluconeogenesis: 15, 15
- Lipopolysaccharide Biosynthesis / Recycling: 14, 16
- Lysine metabolism: 13, 10
- Aromatic Compounds Degradation, B Ketoadipate pathway: 13, 19
- Methionine Metabolism: 12, 14
- Iron uptake and metabolism: 12, 17
- Murein Biosynthesis: 12, 9
- Cysteine Metabolism: 11, 17
- Pentose phosphate pathway: 10, 11
- Valine, leucine and isoleucine degradation: 10, 8
- Alanine and Aspartate Metabolism: 9, 16
- Folate Metabolism: 9, 16
- Glycine and Serine Metabolism: 9, 14
- Cofactor and Prosthetic Group Biosynthesis, Queuosine biosynthesis: 9, 3
- Pyruvate metabolism: 7, 12
- Citric Acid Cycle: 7, 11
- Glutamate metabolism: 7, 8
- Anaplerotic Reactions: 7, 7
- tRNA charging: 7, 8
- Tyrosine metabolism: 6, 7
- Porphyrin and chlorophyll metabolism: 6, 6
- Aromatic Acid Breakdown: 5, 5
- Alternate Carbon and Nitrogen source, Amines and Polyamines Metabolism: 5, 10
- 4 hydroxyphenylacetate catabolism: 5, 7
- Aromatic Compound degradation: 5, 3
- Glycine, serine and threonine metabolism: 4, 4
- Butanoate metabolism: 4, 7
- Cofactor and Prosthetic Group Metabolism: 4, 12
- Cofactor and Prosthetic Group Biosynthesis, Porphyrin and Chlorophyll Metabolism: 4, 5
- Alternate Carbon and Nitrogen source, Nucleotide Metabolism: 4, 4
- Glycolysis: 3, 5
- Methylglyoxal Metabolism: 3, 7
- Pyrimidine catabolism: 3, 4
- Fatty acid activation: 3, 6
- Central Metabolism: 3, 5
- Glyoxylate Metabolism: 3, 3
- Amino Acid Metabolism: 3, 2
- TCA cycle: 3, 5
- Vitamins and Cofactor Biosynthesis: 3, 4
- Alginate biosynthesis: 3, 6
- Ubiquinone and other terpenoid-quinone biosynthesis: 3, 2
- Cysteine and methionine metabolism: 3, 2
- Tryptophan metabolism: 3, 3
- Cofactor and Prosthetic Group Biosynthesis, FeS clusters metabolism: 3, 5
- Propanoate metabolism: 2, 3
- Sulfur metabolism: 2, 3
- Transport, ABC system: 2, 11
- Folate biosynthesis: 2, 2
- Riboflavin metabolism: 2, 2
- Fructose and mannose metabolism: 2, 3
- NAD Metabolism: 2, 3
- Biomass and maintenance functions: 2, 1
- Respiration: 2, 2
- ROS Detoxification: 2, 5
- Cofactor biosynthesis: Vitamin B12: 2, 1
- C5-Branched dibasic acid metabolism: 2, 2
- phenazine-1-carboxylate biosynthesis: 2, 2
- aminophosphonate metabolism: 2, 2
- IMP Biosynthesis: 1, 2
- Other Amino Acid Metabolism: 1, 1
- beta-Alanine metabolism: 1, 1
- Nucleotide Metabolism: 1, 1
- Pyrimidine metabolism: 1, 1
- Fatty Acid Degradation: 1, 6
- Glycerolipid metabolism: 1, 2
- Purine metabolism: 1, 1
- Glutathione metabolism: 1, 3
- Terpenoid backbone biosynthesis: 1, 1
- Fatty acid synthesis: 1, 6
- Nitrite metabolism: 1, 1
- Gluconeogenesis: 1, 1
- Vitamin B6 metabolism: 1, 1
- Pyridoxine Metabolism: 1, 1
- Nucleotides: 1, 2
- Glycine, serine, alanine, and threonine metabolism: 1, 2
- UREA CYCLE: 1, 8
- Transport, extracellular: 1, 0
- Benzoate degradation: 1, 1
- Sulfite metabolism: 1, 3
- Inositol Metabolism: 1, 1
- Vitamin B12 and protoheme metabolism: 1, 1
- ubiquinol-9 biosynthesis (prokaryotic): 1, 3
- Synthesis and degradation of ketone bodies: 1, 1
- Biosynthesis of siderophore group nonribosomal peptides: 1, 1
- 2-deoxy-D-glucose 6-phosphate degradation: 1, 4
- Alternate Carbon, Butanediol Metabolism: 1, 4
- Glyoxylate and dicarboxylate metabolism: 1, 3
- Selenocompound metabolism: 1, 1
- Penicillin and cephalosporin biosynthesis: 1, 1
- Energy Production and Conversion: 1, 3
- Transport, periplasmatic: 1, 0
- Cell Envelope Biosynthesis, O antigen Biosynthesis: 1, 1
- Biotin metabolism: 1, 1
- Cell Envelope Biosynthesis, Lipid A Biosynthesis: 1, 2
- Heavy Metal Tolerance: 1, 1
- Aromatic Compounds Degradation, Homogentisate pathway: 1, 2
- Starch and sucrose metabolism: 1, 1
- Redox Metabolism: 1, 2
- Amino sugar and nucleotide sugar metabolism: 1, 1
- Vitamins & Cofactor Biosynthesis: 1, 1
- Aromatic Compounds Degradation, Toluene Pathway: 1, 2

Biomass reaction Changed stoichiometry from original (RNA, Glycogen, Formula Wts), scaled: 0.000262925 [2Fe-2S] iron-sulfur cluster + 0.0218083 Pseudomonas aeruginosa LPS core + KDO2-lipidA + 0.511459 L-Alanine + 0.334718 L-Arginine + 0.116304 L-Asparagine + 0.23376 L-Aspartate + 70.4959 ATP + 0.00723622 Cardiolipin (tetrahexadecanoyl, n-C16:0) + 0.00383481 Cardiolipin (tetrahexadec-9-enoyl, n-C16:1) + 0.000348176 Cardiolipin (tetraoctadecanoyl, n-C18:0) + 0.0109469 Cardiolipin (tetraoctadec-11-enoyl, n-C18:1) + 0.000494264 clpn170cyc + 0.000900876 clpn190cyc + 0.000197197 Coenzyme A + 0.161116 CTP + 0.0442179 L-Cysteine + 0.0127329 DATP + 0.0250501 DCTP + 0.0250501 DGTP + 0.0127329 DTTP + 0.266984 L-Glutamine + 0.188682 L-Glutamate + 0.367824 Glycine + 0.181524 Glycogen + 0.161058 GTP + 66.0235 H2O + 0.095543 L-Histidine + 0.183382 L-Isoleucine + 0.54511 L-Leucine + 0.12681 L-Lysine + 0.0904991 L-Methionine + 0.000262925 5,10-Methylenetetrahydrofolate + 0.0440332 Phosphatidylethanolamine (dihexadecanoyl, n-C16:0) + 0.0186792 Phosphatidylethanolamine (dihexadec-9enoyl, n-C16:1) + 0.00190522 Phosphatidylethanolamine (dioctadecanoyl, n-C18:0) + 0.0627923 Phosphatidylethanolamine (dioctadec-11-enoyl, n-C18:1) + 0.00125238 pe170cyc + 0.00278455 pe190cyc + 0.0629017 peptido_pa + 0.011562 Phosphatidylglycerol (dihexadecanoyl, n-C16:0) + 0.00349713 Phosphatidylglycerol (dihexadec-9-enoyl, n-C16:1) + 0.000388243 Phosphatidylglycerol (dioctadecanoyl, n-C18:0) + 0.0106414 Phosphatidylglycerol (dioctadec-11-enoyl, n-C18:1) + 0.000729427 pg170cyc + 0.00145885 pg190cyc + 0.155476 L-Phenylalanine + 0.22318 L-Proline + 0.0760532 Putrescine + 0.000262925 Ubiquinol-9 + 0.243866 L-Serine + 0.000262925 Thiamine diphosphate + 0.185158 L-Threonine + 0.0656049 L-Tryptophan + 0.111113 L-Tyrosine + 0.0818728 UTP + 0.300757 L-Valine => 70.4139 ADP + 70.4139 H+ + 70.4139 Phosphate + 0.561556 Diphosphate

Biomass reaction Changed stoichiometry from original (RNA, Glycogen, Formula Wts), scaled: 0.000262925 [2Fe-2S] iron-sulfur cluster + 0.0218083 Pseudomonas aeruginosa LPS core + KDO2-lipidA + 0.511459 L-Alanine + 0.334718 L-Arginine + 0.116304 L-Asparagine + 0.23376 L-Aspartate + 70.4959 ATP + 0.00724145 Cardiolipin (tetrahexadecanoyl, n-C16:0) + 0.00383758 Cardiolipin (tetrahexadec-9-enoyl, n-C16:1) + 0.000348428 Cardiolipin (tetraoctadecanoyl, n-C18:0) + 0.0109548 Cardiolipin (tetraoctadec-11-enoyl, n-C18:1) + 0.000494621 clpn170cyc + 0.000901526 clpn190cyc + 0.000197197 Coenzyme A + 0.161116 CTP + 0.0442179 L-Cysteine + 0.0127329 DATP + 0.0250501 DCTP + 0.0250501 DGTP + 0.0127329 DTTP + 0.266984 L-Glutamine + 0.188682 L-Glutamate + 0.367824 Glycine + 0.181524 Glycogen + 0.161058 GTP + 66.0235 H2O + 0.095543 L-Histidine + 0.183382 L-Isoleucine + 0.54511 L-Leucine + 0.12681 L-Lysine + 0.0904991 L-Methionine + 0.000262925 5,10-Methylenetetrahydrofolate + 0.044065 Phosphatidylethanolamine (dihexadecanoyl, n-C16:0) + 0.0186926 Phosphatidylethanolamine (dihexadec-9enoyl, n-C16:1) + 0.0019066 Phosphatidylethanolamine (dioctadecanoyl, n-C18:0) + 0.0628377 Phosphatidylethanolamine (dioctadec-11-enoyl, n-C18:1) + 0.00125329 pe170cyc + 0.00278656 pe190cyc + 0.0629017 peptido_pa + 0.0115703 Phosphatidylglycerol (dihexadecanoyl, n-C16:0) + 0.00349966 Phosphatidylglycerol (dihexadec-9-enoyl, n-C16:1) + 0.000388524 Phosphatidylglycerol (dioctadecanoyl, n-C18:0) + 0.0106491 Phosphatidylglycerol (dioctadec-11-enoyl, n-C18:1) + 0.000729953 pg170cyc + 0.00145991 pg190cyc + 0.155476 L-Phenylalanine + 0.22318 L-Proline + 0.0760532 Putrescine + 0.000262925 Ubiquinol-9 + 0.243866 L-Serine + 0.185158 L-Threonine + 0.0656049 L-Tryptophan + 0.111113 L-Tyrosine + 0.0818728 UTP + 0.300757 L-Valine => 70.4139 ADP + 70.4139 H+ + 70.4139 Phosphate + 0.561556 Diphosphate